SRR9274759.asm1 (Gibbons-Lab/2021_microbiome_course_data): Terpenoid backbone biosynthesis
Organism: an organism or community that the file does not name
5 reactions and 4 genes.
The model file names no subsystems; reactions are grouped by the subsystem or pathway that their identifiers have in BiGG, VMH, KEGG or MetaCyc, so a group may be only a fragment of its pathway.

reaction | equation | compartment | EC | gene rule | PMID
Geranylgeranyltranstransferase | Geranylgeranyl diphosphate + Isopentenyl diphosphate → All trans Pentaprenyl diphosphate + Diphosphate | cytosol | 2.5.1.81 | k141_47_39 or k141_4_11 | -
Trans pentaprenyltranstransferase | Isopentenyl diphosphate + All trans Pentaprenyl diphosphate → All trans Hexaprenyl diphosphate + Diphosphate | cytosol | 2.5.1.- | k141_47_39 | -
Hydroxymethylglutaryl-CoA lyase | Hydroxymethylglutaryl CoA → Acetoacetate + Acetyl-CoA | cytosol | 4.1.3.4 | k141_39_13 | -
MECDPDH4E | 2-C-methyl-D-erythritol 2,4-cyclodiphosphate + Reduced ferredoxin + H+ ⇌ Oxidized ferredoxin + 1-hydroxy-2-methyl-2-(E)-butenyl 4-diphosphate + H2O | cytosol | - | k141_83_26 | -
2C-methyl-D-erythritol 2,4 cyclodiphosphate dehydratase | 2-C-methyl-D-erythritol 2,4-cyclodiphosphate + NADPH → 1-hydroxy-2-methyl-2-(E)-butenyl 4-diphosphate + H2O + NADP+ | cytosol | - | k141_83_26 | -